methylerythritol phosphate pathway II in Limosilactobacillus vaginalis DSM 5837 = ATCC 49540
Subsystem of Generated by homology with MetaCyc database (JunGeng/Microbiota-D3), a genome-scale metabolic model of Limosilactobacillus vaginalis DSM 5837 = ATCC 49540. It holds 3 reactions and 3 genes.

1. isopentenyl-diphosphate Delta-isomerase;isopentenyl-diphosphate delta-isomerase;isopentenyl diphosphate isomerase;isopentenyl pyrophosphate isomerase;IPP isomerase (IPPISOM-RXN), EC 5.3.3.2
   isopentenyl diphosphate ⇌ dimethylallyl diphosphate  (system)
   Genes: fni
   Rhea 23287; KEGG R01123

2. 1-deoxy-D-xylulose-5-phosphate synthase;1-deoxy-D-xylulose 5-phosphate synthase;1-deoxyxylulose-5-phosphate synthase (DXS-RXN), EC 2.2.1.7
   D-glyceraldehyde 3-phosphate + H+ + pyruvate → CO2 + 1-deoxy-D-xylulose 5-phosphate  (system)
   Genes: WP_003717127.1
   Rhea 12606; KEGG R05636

3. 4-(cytidine 5'-diphospho)-2-C-methyl-D-erythritol kinase;4-diphosphocytidyl-2-C-methyl-D-erythritol kinase (2.7.1.148-RXN), EC 2.7.1.148
   4-(cytidine 5'-diphospho)-2-C-methyl-D-erythritol + ATP → 2-phospho-4-(cytidine 5'-diphospho)-2-C-methyl-D-erythritol + ADP + H+  (system)
   Genes: WP_003717816.1
   Rhea 18438; KEGG R05634

Genes: fni, WP_003717127.1, WP_003717816.1